One subsystem of EMBL GEMs Rhodopseudomonas palustris HaA2, a genome-scale metabolic model of Rhodopseudomonas palustris HaA2: 27 reactions and 13 genes.
The model file names no subsystems; reactions are grouped by the subsystem or pathway that their identifiers have in BiGG, VMH, KEGG or MetaCyc, so a group may be only a fragment of its pathway.

1. Acetaldehyde reversible transport
   Acetaldehyde [extracellular space] <=> Acetaldehyde [cytosol]
   Genes: none (spontaneous)

2. Aspartate transport via proton symport (2 H)
   L-Aspartate [extracellular space] + 2 H+ [extracellular space] => L-Aspartate [cytosol] + 2 H+ [cytosol]
   Genes: WP_011441896.1

3. Benzoate transport (diffusion)
   Benzoate [extracellular space] <=> Benzoate [cytosol]
   Genes: none (spontaneous)

4. CO2 transporter via diffusion
   CO2 [extracellular space] <=> CO2 [cytosol]
   Genes: none (spontaneous)

5. Deoxyadenosine transport in via proton symport
   Deoxyadenosine [extracellular space] + H+ [extracellular space] => Deoxyadenosine [cytosol] + H+ [cytosol]
   Genes: WP_011442109.1

6. Deoxycytidine transport in via proton symport
   Deoxycytidine [extracellular space] + H+ [extracellular space] => Deoxycytidine [cytosol] + H+ [cytosol]
   Genes: WP_011442109.1

7. D lactate transport via proton symport
   H+ [extracellular space] + D-Lactate [extracellular space] <=> H+ [cytosol] + D-Lactate [cytosol]
   Genes: WP_011441150.1

8. Deoxyribose transport via ABC system
   ATP [cytosol] + H2O [cytosol] + Deoxyribose [extracellular space] => ADP [cytosol] + H+ [cytosol] + Phosphate [cytosol] + Deoxyribose [cytosol]

9. Deoxyuridine transport in via proton symport
   Deoxyuridine [extracellular space] + H+ [extracellular space] => Deoxyuridine [cytosol] + H+ [cytosol]
   Genes: WP_011442109.1

10. Fumarate transport via proton symport (2 H)
   Fumarate [extracellular space] + 2 H+ [extracellular space] => Fumarate [cytosol] + 2 H+ [cytosol]
   Genes: WP_011441896.1

11. H2O transport via diffusion
   H2O [extracellular space] <=> H2O [cytosol]
   Genes: none (spontaneous)

12. H2St
   Hydrogen sulfide [extracellular space] <=> Hydrogen sulfide [cytosol]
   Genes: none (spontaneous)

13. Potassium reversible transport  via proton symport
   H+ [extracellular space] + Potassium [extracellular space] => H+ [cytosol] + Potassium [cytosol]
   Genes: WP_011442051.1 or WP_041798332.1

14. L lactate reversible transport via proton symport
   H+ [extracellular space] + L-Lactate [extracellular space] <=> H+ [cytosol] + L-Lactate [cytosol]

15. Malate transport via proton symport (2 H)
   2 H+ [extracellular space] + L-Malate [extracellular space] => 2 H+ [cytosol] + L-Malate [cytosol]
   Genes: WP_011441896.1

16. Sodium proton antiporter  HNA is 11
   Sodium [cytosol] + H+ [extracellular space] => H+ [cytosol] + Sodium [extracellular space]
   Genes: WP_011439052.1 or WP_011439054.1 or WP_041797894.1 or WP_041798480.1 or WP_049824723.1

17. Ammonia reversible transport
   Ammonium [extracellular space] <=> Ammonium [cytosol]
   Genes: none (spontaneous)

18. NO transport (diffusion)
   Nitric oxide [extracellular space] <=> Nitric oxide [cytosol]

19. O2 transport  diffusion
   O2 [extracellular space] <=> O2 [cytosol]
   Genes: none (spontaneous)

20. Phosphate reversible transport via symport
   H+ [extracellular space] + Phosphate [extracellular space] <=> H+ [cytosol] + Phosphate [cytosol]
   Genes: WP_011442041.1

21. L proline reversible transport via proton symport
   H+ [extracellular space] + L-Proline [extracellular space] <=> H+ [cytosol] + L-Proline [cytosol]
   Genes: WP_011443432.1

22. Putrescine/ornithine antiporter
   Ornithine [cytosol] + Putrescine [extracellular space] <=> Putrescine [cytosol] + Ornithine [extracellular space]

23. Spermidine transport out via proton antiport
   Spermidine [cytosol] + H+ [extracellular space] => H+ [cytosol] + Spermidine [extracellular space]
   Genes: WP_011441339.1

24. Succinate transport via proton symport (2 H)
   2 H+ [extracellular space] + Succinate [extracellular space] => 2 H+ [cytosol] + Succinate [cytosol]
   Genes: WP_011441896.1

25. Succinate transport via proton symport
   H+ [extracellular space] + Succinate [extracellular space] <=> H+ [cytosol] + Succinate [cytosol]

26. Uridine transport in via proton symport
   H+ [extracellular space] + Uridine [extracellular space] => H+ [cytosol] + Uridine [cytosol]
   Genes: WP_011442109.1

27. Xanthosine transport in via proton symport
   H+ [extracellular space] + Xanthosine [extracellular space] <=> H+ [cytosol] + Xanthosine [cytosol]

Subsystem: Transport, extracellular